One subsystem of Roseibium_suaedae (AuReMe/HoloInteract), a genome-scale metabolic model of Roseibium suaedae: 3 reactions and 6 genes.

1. phosphoglycerate dehydrogenase
   3-phospho-D-glycerate + NAD+ <-> H+ + 3-phosphooxypyruvate + NADH  (cytosol)
   Genes: (BUA94_RS20755) or (BUA94_RS12865) or (BUA94_RS10065) or (BUA94_RS19625)

2. phosphoserine transaminase
   O-phospho-L-serine + 2-oxoglutarate <-> L-glutamate + 3-phosphooxypyruvate  (cytosol)
   Genes: BUA94_RS12875

3. phosphoserine phosphatase SerB
   O-phospho-L-serine + H2O -> L-serine + phosphate  (cytosol)
   Genes: BUA94_RS10190

Subsystem: L-serine biosynthesis I